# Cardiolipin Biosynthesis CL(12:0/18:0/i-18:0/i-18:0) (SMP0191193)

Organism: Homo sapiens
Category: Metabolite Pathway / Metabolic

## Summary
Cardiolipin (CL) is an important component of the inner mitochondrial membrane where it constitutes about 20% of the total lipid composition. It is essential for the optimal function of numerous enzymes that are involved in mitochondrial energy metabolism (Wikipedia). Cardiolipin biosynthesis occurs mainly in the mitochondria, but there also exists an alternative synthesis route for CDP-diacylglycerol that takes place in the endoplasmic reticulum. This second route may supplement this pathway. All membrane-localized enzymes are coloured dark green in the image. First, dihydroxyacetone phosphate (or glycerone phosphate) from glycolysis is used by the cytosolic enzyme glycerol-3-phosphate dehydrogenase [NAD(+)] to synthesize sn-glycerol 3-phosphate. Second, the mitochondrial outer membrane enzyme glycerol-3-phosphate acyltransferase esterifies an acyl-group to the sn-1 position of sn-glycerol 3-phosphate to form 1-acyl-sn-glycerol 3-phosphate (lysophosphatidic acid or LPA). Third, the enzyme 1-acyl-sn-glycerol-3-phosphate acyltransferase converts LPA into phosphatidic acid (PA or 1,2-diacyl-sn-glycerol 3-phosphate) by esterifying an acyl-group to the sn-2 position of the glycerol backbone. PA is then transferred to the inner mitochondrial membrane to continue cardiolipin synthesis. Fourth, magnesium-dependent phosphatidate cytidylyltransferase catalyzes the conversion of PA into CDP-diacylglycerol. Fifth, CDP-diacylglycerol--glycerol-3-phosphate 3-phosphatidyltransferase synthesizes phosphatidylglycerophosphate (PGP). Sixth, phosphatidylglycerophosphatase and protein-tyrosine phosphatase dephosphorylates PGP to form phosphatidylglycerol (PG). Last, cardiolipin synthase catalyzes the synthesis of cardiolipin by transferring a phosphatidyl group from a second CDP-diacylglycerol to PG. It requires a divalent metal cation cofactor.

## Reactions among these elements
1. Dihydroxyacetone phosphate + NADH => Glycerol 3-phosphate + NAD; enzyme: Glycerol-3-phosphate dehydrogenase [NAD(+)], cytoplasmic (GPD1)
2. Lauroyl-CoA + Glycerol 3-phosphate => Coenzyme A + LysoPA(12:0/0:0); enzyme: Glycerol-3-phosphate acyltransferase (GPAM), glycerol-3-phosphate acyltransferase

## Proteins
Glycerol-3-phosphate dehydrogenase [NAD(+)], cytoplasmic (GPD1, P21695); 1-Acyl-sn-glycerol-3-phosphate acyltransferase epsilon (AGPAT5, Q9NUQ2); Phosphatidate cytidylyltransferase 2 (CDS2, O95674); CDP-diacylglycerol--glycerol-3-phosphate 3-phosphatidyltransferase, mitochondrial (PGS1, Q32NB8); Phosphatidylglycerophosphatase and protein-tyrosine phosphatase 1 (PTPMT1, Q8WUK0); Cardiolipin synthase (CRLS1, Q9UJA2); Glycerol-3-phosphate acyltransferase

## Genes in the diagram
GPAM

## Metabolites
CDP-DG(12:0/18:0); CDP-DG(i-18:0/i-18:0); Coenzyme A; Cytidine monophosphate; Cytidine triphosphate; Dihydroxyacetone phosphate; Glycerol 3-phosphate; Hydrogen Ion; Lauroyl-CoA; LysoPA(12:0/0:0); NAD; NADH; PA(12:0/18:0); PG(16:0/16:0); PGP(12:0/18:0); Phosphate; Pyrophosphate; Stearoyl-CoA; Water

## References
PMID 16678169, PMID 21173190, PMID 22409430, PMID 16460752, PMID 24549054, PMID 7772607, PMID 14702039, PMID 17974005